One subsystem of Shigella dysenteriae M131649 (ModelSEED/ProjectNotebooks), a genome-scale metabolic model of Shigella dysenteriae M131649: 6 reactions and 12 genes.
The model file names no subsystems; reactions are grouped by the subsystem or pathway that their identifiers have in BiGG, VMH, KEGG or MetaCyc, so a group may be only a fragment of its pathway.

reaction | equation | compartment | EC | gene rule | PMID
gamma-L-Glutamyl-L-cysteine:glycine ligase (ADP-forming) | ATP + gamma-Glutamylcysteine + Glycine → H+ + Phosphate + ADP + GSH | cytosol | 6.3.2.3 | peg_3431 | -
glutathione hydralase (periplasmic) | H2O + GSH ⇌ Cys-Gly + L-Glutamate | cytosol | 2.3.2.2, 3.4.19.13 | peg_2813 | -
L-Glutamate:L-cysteine gamma-ligase (ADP-forming) | ATP + L-Cysteine + L-Glutamate → H+ + Phosphate + gamma-Glutamylcysteine + ADP | cytosol | 6.3.2.2 | peg_4306 | -
membrane alanyl aminopeptidase | H2O + Cys-Gly ⇌ L-Cysteine + Glycine | cytosol | 3.4.11.1, 3.4.11.2, 3.4.11.23 | peg_311 or peg_1157 or peg_2603 or peg_3716 or peg_5153 or peg_3008 or peg_941 | -
Glutathione:hydrogen-peroxide oxidoreductase | H2O2 + 2 GSH → 2 H2O + Oxidized glutathione | cytosol | 1.11.1.9 | peg_3909 | -
glutathione:NADP+ oxidoreductase | NADP + 2 GSH ⇌ H+ + Oxidized glutathione + NADPH | cytosol | 1.6.4.2, 1.8.1.7 | peg_4980 | -

Subsystem: Glutathione metabolism